Model Exported from COBRA Toolbox (emilpaulitz/PCM): MetaCyc:GDP-alpha-D-glucose biosynthesis
Organism: an organism or community that the file does not name
4 reactions and 1 gene.

- beta-D-glucose 6-phosphate + 0.0395889 prot_G01456 → Glucose 1-phosphate in the chloroplast. Phosphoglucomutase (EC 5.4.2.2), encoded by ATTanz_1_5G51580. KEGG R08639; MetaNetX MNXR145962.
- Glucose 1-phosphate + 0.116714 prot_G01456 → beta-D-glucose 6-phosphate in the chloroplast. Phosphoglucomutase (reversible) (EC 5.4.2.2), encoded by ATTanz_1_5G51580. KEGG R08639; MetaNetX MNXR145962.
- 2 H+, proton + Glucose 1-phosphate + 0.116714 prot_G01456 → D-Glucose 6-phosphate in the chloroplast. alpha-D-glucose 1,6-phosphomutase (EC 5.4.2.2), encoded by ATTanz_1_5G51580. KEGG R08639; MetaNetX MNXR145962.
- D-Glucose 6-phosphate + 0.0395889 prot_G01456 → 2 H+, proton + Glucose 1-phosphate in the chloroplast. alpha-D-glucose 1,6-phosphomutase (reversible) (EC 5.4.2.2), encoded by ATTanz_1_5G51580. KEGG R08639; MetaNetX MNXR145962.